One subsystem of Latilactobacillus_sakei_ELA214064_testmultiplegenomes (TheMEMOLab/SalmonMicrobialGenomeAtlas_SMGA), a genome-scale metabolic model of Latilactobacillus sakei: 8 reactions and 6 genes.
The model file names no subsystems; reactions are grouped by the subsystem or pathway that their identifiers have in BiGG, VMH, KEGG or MetaCyc, so a group may be only a fragment of its pathway.

- ATP + UDP-N-acetylmuramoyl-L-alanyl-D-glutamate + L-Lysine → H+ + ADP + Phosphate + udpacmaadglys in the cytosol. UDP N acetylmuramoyl L alanyl D glutamate L lysine gamma ligase ADP forming (EC 6.3.2.7), encoded by Latilactobacillus_sakei_ELA214064__testmultiplegenomes.RAST.CDS.1888.
- ATP + D-Alanyl-D-alanine + UDP-N-acetylmuramoyl-L-alanyl-gamma-D-glutamyl-L-lysine → H+ + ADP + Phosphate + UDP-N-acetylmuramoyl-L-alanyl-gamma-D-glutamyl-L-lysyl-D-alanyl-D-alanine in the cytosol. UDP N acetylmuramoyl L alanyl D glutamyl L lysine alanyl D alanine (EC 6.3.2.10), encoded by Latilactobacillus_sakei_ELA214064__testmultiplegenomes.RAST.CDS.1232.
- UDP-N-acetylmuramoyl-L-alanyl-gamma-D-glutamyl-L-lysyl-D-alanyl-D-alanine + Undecaprenyl phosphate ⇌ UMP + Undecaprenyl-diphospho-N-acetylmuramoyl-L-alanyl-gamma-D-glutamyl-L-lysyl-D-alanyl-D-alanine in the cytosol. UDPMurAcoyl L Ala D gamma Glu L Lys D Ala D Ala undecaprenyl phosphate phospho N acetylmuramoyl pentapeptide transferase (EC 2.7.8.13), encoded by Latilactobacillus_sakei_ELA214064__testmultiplegenomes.RAST.CDS.1754.
- UDP-N-acetyl-D-glucosamine + Undecaprenyl-diphospho-N-acetylmuramoyl-L-alanyl-gamma-D-glutamyl-L-lysyl-D-alanyl-D-alanine ⇌ UDP + Undecaprenyl-diphospho-N-acetylmuramoyl-(N-acetylglucosamine)-L-alanyl-gamma-D-glutamyl-L-lysyl-D-alanyl-D-alanine in the cytosol. UDP N acetyl D glucosamine N acetyl alpha D muramyloyl L Ala gamma D Glu L Lys D Ala D Ala diphosphoundecaprenol 4 beta N acetylglucosaminlytransferase (EC 2.4.1.227), encoded by Latilactobacillus_sakei_ELA214064__testmultiplegenomes.RAST.CDS.1752.
- ATP + Ammonium + Undecaprenyl-diphospho-N-acetylmuramoyl-(N-acetylglucosamine)-L-alanyl-gamma-D-glutamyl-L-lysyl-D-alanyl-D-alanine → H+ + ADP + Phosphate + Undecaprenyl-diphospho-N-acetylmuramoyl-(N-acetylglucosamine)-L-alanyl-D-isoglutaminyl-L-lysyl-D-alanyl-D-alanine in the cytosol. Undecaprenyl diphospho N acetylmuramoyl N acetylglucosamine L alanyl gamma D glutamyl L lysyl D alanyl D alanine ammonia ligase ADP forming (EC 6.3.5.-), encoded by Latilactobacillus_sakei_ELA214064__testmultiplegenomes.RAST.CDS.298.
- UDP-N-acetylmuramoyl-L-alanyl-D-glutamyl-meso-2,6-diaminopimeloyl-D-alanyl-D-alanine + Undecaprenyl phosphate ⇌ UMP + Undecaprenyl-diphospho-N-acetylmuramoyl-L-alanyl-D-glutamyl-meso-2,6-diaminopimeloyl-D-alanyl-D-alanine in the cytosol. UDP N acetylmuramoyl L alanyl gamma D glutamyl meso 2 6 diaminopimeloyl D alanyl D alanine undecaprenyl phosphate phospho N acetylmuramoyl pentapeptide transferase (EC 2.7.8.13), encoded by Latilactobacillus_sakei_ELA214064__testmultiplegenomes.RAST.CDS.1754.
- UDP-N-acetyl-D-glucosamine + Undecaprenyl-diphospho-N-acetylmuramoyl-L-alanyl-D-glutamyl-meso-2,6-diaminopimeloyl-D-alanyl-D-alanine ⇌ UDP + Undecaprenyl-diphospho-N-acetylmuramoyl-(N-acetylglucosamine)-L-ala-D-glu-meso-2,6-diaminopimeloyl-D-ala-D-ala in the cytosol. UDP N acetyl D glucosamine undecaprenyl diphospho N acetylmuramoyl L alanyl gamma D glutamyl meso 2 6 diaminopimeloyl D alanyl D alanine 4 beta N acetylglucosaminlytransferase (EC 2.4.1.227), encoded by Latilactobacillus_sakei_ELA214064__testmultiplegenomes.RAST.CDS.1752.
- H2O + Undecaprenyl diphosphate → 2 H+ + Phosphate + Undecaprenyl phosphate in the cytosol. undecaprenyl diphosphate phosphohydrolase (EC 3.6.1.27), encoded by Latilactobacillus_sakei_ELA214064__testmultiplegenomes.RAST.CDS.178.

Genes: Latilactobacillus_sakei_ELA214064__testmultiplegenomes.RAST.CDS.1888, Latilactobacillus_sakei_ELA214064__testmultiplegenomes.RAST.CDS.1232, Latilactobacillus_sakei_ELA214064__testmultiplegenomes.RAST.CDS.298, Latilactobacillus_sakei_ELA214064__testmultiplegenomes.RAST.CDS.1752, Latilactobacillus_sakei_ELA214064__testmultiplegenomes.RAST.CDS.178, Latilactobacillus_sakei_ELA214064__testmultiplegenomes.RAST.CDS.1754

Subsystem: Peptidoglycan biosynthesis